Cardiolipin Biosynthesis CL(10:0/14:0/15:0/18:0) (SMP0177454)

Organism: Homo sapiens
Category: Metabolite Pathway / Metabolic

Description:
Cardiolipin (CL) is an important component of the inner mitochondrial membrane where it constitutes about 20% of the total lipid composition. It is essential for the optimal function of numerous enzymes that are involved in mitochondrial energy metabolism (Wikipedia). Cardiolipin biosynthesis occurs mainly in the mitochondria, but there also exists an alternative synthesis route for CDP-diacylglycerol that takes place in the endoplasmic reticulum. This second route may supplement this pathway. All membrane-localized enzymes are coloured dark green in the image. First, dihydroxyacetone phosphate (or glycerone phosphate) from glycolysis is used by the cytosolic enzyme glycerol-3-phosphate dehydrogenase [NAD(+)] to synthesize sn-glycerol 3-phosphate. Second, the mitochondrial outer membrane enzyme glycerol-3-phosphate acyltransferase esterifies an acyl-group to the sn-1 position of sn-glycerol 3-phosphate to form 1-acyl-sn-glycerol 3-phosphate (lysophosphatidic acid or LPA). Third, the enzyme 1-acyl-sn-glycerol-3-phosphate acyltransferase converts LPA into phosphatidic acid (PA or 1,2-diacyl-sn-glycerol 3-phosphate) by esterifying an acyl-group to the sn-2 position of the glycerol backbone. PA is then transferred to the inner mitochondrial membrane to continue cardiolipin synthesis. Fourth, magnesium-dependent phosphatidate cytidylyltransferase catalyzes the conversion of PA into CDP-diacylglycerol. Fifth, CDP-diacylglycerol--glycerol-3-phosphate 3-phosphatidyltransferase synthesizes phosphatidylglycerophosphate (PGP). Sixth, phosphatidylglycerophosphatase and protein-tyrosine phosphatase dephosphorylates PGP to form phosphatidylglycerol (PG). Last, cardiolipin synthase catalyzes the synthesis of cardiolipin by transferring a phosphatidyl group from a second CDP-diacylglycerol to PG. It requires a divalent metal cation cofactor.

References:
PMID 16678169, PMID 21173190, PMID 22409430, PMID 18238778, PMID 16460752, PMID 24549054, PMID 7772607, PMID 14702039, PMID 17974005